Glyoxylate and dicarboxylate metabolism in an organism or community that the file does not name
Subsystem of Pseudomonas_E_qingdaonensis_S29_bc29_testmultiplegenomes (TheMEMOLab/SalmonMicrobialGenomeAtlas_SMGA), a genome-scale metabolic model of an organism or community that the file does not name. It holds 17 reactions and 43 genes.

reaction | equation | compartment | EC | gene rule | PMID
FDH: Formate Dehydrogenase | Formate + NAD+ → CO2 + NADH | cytosol | 1.2.1.2 | (Pseudomonas_E_qingdaonensis_S29_bc29__testmultiplegenomes.RAST.CDS.5560 or Pseudomonas_E_qingdaonensis_S29_bc29__testmultiplegenomes.RAST.CDS.1250) or (Pseudomonas_E_qingdaonensis_S29_bc29__testmultiplegenomes.RAST.CDS.5556 or Pseudomonas_E_qingdaonensis_S29_bc29__testmultiplegenomes.RAST.CDS.5557 or Pseudomonas_E_qingdaonensis_S29_bc29__testmultiplegenomes.RAST.CDS.5558) or Pseudomonas_E_qingdaonensis_S29_bc29__testmultiplegenomes.RAST.CDS.4477 or (Pseudomonas_E_qingdaonensis_S29_bc29__testmultiplegenomes.RAST.CDS.1253 or Pseudomonas_E_qingdaonensis_S29_bc29__testmultiplegenomes.RAST.CDS.1252) or (Pseudomonas_E_qingdaonensis_S29_bc29__testmultiplegenomes.RAST.CDS.5559 or Pseudomonas_E_qingdaonensis_S29_bc29__testmultiplegenomes.RAST.CDS.1251) | -
GCALDDr: Glycolaldehyde dehydrogenase | glycolaldehyde + H2O + NAD+ ⇌ glycolate + 2 H+ + NADH | cytosol | - | Pseudomonas_E_qingdaonensis_S29_bc29__testmultiplegenomes.RAST.CDS.802 or Pseudomonas_E_qingdaonensis_S29_bc29__testmultiplegenomes.RAST.CDS.803 | -
GLYCTO1: Glycolate oxidase | glycolate + O2 → glyoxylate + Hydrogen peroxide | cytosol | 1.1.3.15 | Pseudomonas_E_qingdaonensis_S29_bc29__testmultiplegenomes.RAST.CDS.816 or Pseudomonas_E_qingdaonensis_S29_bc29__testmultiplegenomes.RAST.CDS.817 or Pseudomonas_E_qingdaonensis_S29_bc29__testmultiplegenomes.RAST.CDS.815 | -
GLXCL: glyoxalate carboligase | 2 glyoxylate + H+ → 2-Hydroxy-3-oxopropanoate + CO2 | cytosol | 4.1.1.47 | Pseudomonas_E_qingdaonensis_S29_bc29__testmultiplegenomes.RAST.CDS.2758 or Pseudomonas_E_qingdaonensis_S29_bc29__testmultiplegenomes.RAST.CDS.2757 | -
HPYRI: hydroxypyruvate isomerase | 3-hydroxypyruvate ⇌ 2-Hydroxy-3-oxopropanoate | cytosol | 5.3.1.22 | Pseudomonas_E_qingdaonensis_S29_bc29__testmultiplegenomes.RAST.CDS.2759 | -
TRSAR: tartronate semialdehyde reductase irreversible | 2-Hydroxy-3-oxopropanoate + H+ + NADH → D-glycerate + NAD+ | cytosol | - | Pseudomonas_E_qingdaonensis_S29_bc29__testmultiplegenomes.RAST.CDS.2760 | -
GLYCK2: Glycerate Kinase | ATP + D-glycerate → D-Glycerate 2-phosphate + ADP + H+ | cytosol | 2.7.1.165, 2.7.1.31 | Pseudomonas_E_qingdaonensis_S29_bc29__testmultiplegenomes.RAST.CDS.2761 | -
TRSARry: tartronate semialdehyde reductase, NADP | 2-Hydroxy-3-oxopropanoate + H+ + NADPH ⇌ D-glycerate + NADP+ | cytosol | - | Pseudomonas_E_qingdaonensis_S29_bc29__testmultiplegenomes.RAST.CDS.2760 | -
GLXO1: Glyoxylate Oxidase | glyoxylate + H2O + NAD+ → 2 H+ + NADH + oxalate(2-) | cytosol | - | Pseudomonas_E_qingdaonensis_S29_bc29__testmultiplegenomes.RAST.CDS.5649 or Pseudomonas_E_qingdaonensis_S29_bc29__testmultiplegenomes.RAST.CDS.2860 or Pseudomonas_E_qingdaonensis_S29_bc29__testmultiplegenomes.RAST.CDS.5025 or Pseudomonas_E_qingdaonensis_S29_bc29__testmultiplegenomes.RAST.CDS.5648 or Pseudomonas_E_qingdaonensis_S29_bc29__testmultiplegenomes.RAST.CDS.2421 or Pseudomonas_E_qingdaonensis_S29_bc29__testmultiplegenomes.RAST.CDS.1775 or Pseudomonas_E_qingdaonensis_S29_bc29__testmultiplegenomes.RAST.CDS.5647 or Pseudomonas_E_qingdaonensis_S29_bc29__testmultiplegenomes.RAST.CDS.5226 or Pseudomonas_E_qingdaonensis_S29_bc29__testmultiplegenomes.RAST.CDS.3241 or Pseudomonas_E_qingdaonensis_S29_bc29__testmultiplegenomes.RAST.CDS.1011 | -
GLXS: Glyoxylate synthase, reversible | CoA + H+ + L-malate ⇌ Acetyl-CoA + glyoxylate + H2O | cytosol | - | Pseudomonas_E_qingdaonensis_S29_bc29__testmultiplegenomes.RAST.CDS.5384 or Pseudomonas_E_qingdaonensis_S29_bc29__testmultiplegenomes.RAST.CDS.809 or Pseudomonas_E_qingdaonensis_S29_bc29__testmultiplegenomes.RAST.CDS.808 | -
GLYCLTDx: Glycolate dehydrogenase (NAD) | glyoxylate + H+ + NADH → glycolate + NAD+ | cytosol | 1.1.1.26, 1.1.1.29, 1.1.1.79 | Pseudomonas_E_qingdaonensis_S29_bc29__testmultiplegenomes.RAST.CDS.5951 | -
GLYCTO2: Glycolate oxidase | glycolate + Ubiquinone-8 → glyoxylate + Ubiquinol-8 | cytosol | - | Pseudomonas_E_qingdaonensis_S29_bc29__testmultiplegenomes.RAST.CDS.812 and (Pseudomonas_E_qingdaonensis_S29_bc29__testmultiplegenomes.RAST.CDS.817 or Pseudomonas_E_qingdaonensis_S29_bc29__testmultiplegenomes.RAST.CDS.815 or Pseudomonas_E_qingdaonensis_S29_bc29__testmultiplegenomes.RAST.CDS.816) and (Pseudomonas_E_qingdaonensis_S29_bc29__testmultiplegenomes.RAST.CDS.813 or Pseudomonas_E_qingdaonensis_S29_bc29__testmultiplegenomes.RAST.CDS.814) | -
GLYCLTDy: Glycolate Dehydrogenase (NADP) | glyoxylate + H+ + NADPH → glycolate + NADP+ | cytosol | 1.1.1.79 | Pseudomonas_E_qingdaonensis_S29_bc29__testmultiplegenomes.RAST.CDS.5951 or Pseudomonas_E_qingdaonensis_S29_bc29__testmultiplegenomes.RAST.CDS.5951 | -
GLYCTO3: Glycolate oxidase | glycolate + Menaquinone 8 → glyoxylate + Menaquinol 8 | cytosol | - | (Pseudomonas_E_qingdaonensis_S29_bc29__testmultiplegenomes.RAST.CDS.816 or Pseudomonas_E_qingdaonensis_S29_bc29__testmultiplegenomes.RAST.CDS.815 or Pseudomonas_E_qingdaonensis_S29_bc29__testmultiplegenomes.RAST.CDS.817) and Pseudomonas_E_qingdaonensis_S29_bc29__testmultiplegenomes.RAST.CDS.812 and (Pseudomonas_E_qingdaonensis_S29_bc29__testmultiplegenomes.RAST.CDS.814 or Pseudomonas_E_qingdaonensis_S29_bc29__testmultiplegenomes.RAST.CDS.813) | -
GLYCTO4: Glycolate oxidase | 2-Demethylmenaquinone 8 + glycolate → 2-Demethylmenaquinol 8 + glyoxylate | cytosol | - | (Pseudomonas_E_qingdaonensis_S29_bc29__testmultiplegenomes.RAST.CDS.816 or Pseudomonas_E_qingdaonensis_S29_bc29__testmultiplegenomes.RAST.CDS.815 or Pseudomonas_E_qingdaonensis_S29_bc29__testmultiplegenomes.RAST.CDS.817) and Pseudomonas_E_qingdaonensis_S29_bc29__testmultiplegenomes.RAST.CDS.812 and (Pseudomonas_E_qingdaonensis_S29_bc29__testmultiplegenomes.RAST.CDS.814 or Pseudomonas_E_qingdaonensis_S29_bc29__testmultiplegenomes.RAST.CDS.813) | -
GLFRDO: glu-L[c]:ferredoxin oxidoreductase (transaminating) | Oxidized ferredoxin + 2 L-glutamate ⇌ 2-Oxoglutarate + Reduced ferredoxin + L-glutamine | cytosol | - | Pseudomonas_E_qingdaonensis_S29_bc29__testmultiplegenomes.RAST.CDS.4446 or Pseudomonas_E_qingdaonensis_S29_bc29__testmultiplegenomes.RAST.CDS.6266 | -
PGLYCP: Phosphoglycolate Phosphatase | 2-phosphonatoglycolate(3-) + H2O → glycolate + phosphate | cytosol | 3.1.3.18 | (Pseudomonas_E_qingdaonensis_S29_bc29__testmultiplegenomes.RAST.CDS.4701 or Pseudomonas_E_qingdaonensis_S29_bc29__testmultiplegenomes.RAST.CDS.5470) or Pseudomonas_E_qingdaonensis_S29_bc29__testmultiplegenomes.RAST.CDS.279 or Pseudomonas_E_qingdaonensis_S29_bc29__testmultiplegenomes.RAST.CDS.279 or Pseudomonas_E_qingdaonensis_S29_bc29__testmultiplegenomes.RAST.CDS.412 | -